One subsystem of 1817405.5 (emmamglass/ProbioticsAndWomensHealth), a genome-scale metabolic model of Abyssicoccus albus: 4 reactions and 6 genes.
The model file names no subsystems; reactions are grouped by the subsystem or pathway that their identifiers have in BiGG, VMH, KEGG or MetaCyc, so a group may be only a fragment of its pathway.
Gene identifiers with a prefix, such as sbac:BVH56_00400, appear to be sequence matches in KEGG and can belong to other species.

- 3-Aminopropanal + H2O + NAD <=> beta-Alanine + NADH + 2 H+ in the cytosol. 3-aminopropanal:NAD+ oxidoreductase (EC 1.2.1.-, 1.2.1.19, 1.2.1.3), encoded by sbac:BVH56_00400 or sbac:BVH56_03055 or sbac:BVH56_01200.
- Pantoate + ATP + beta-Alanine => PAN + PPi + AMP + 2 H+ in the cytosol. Pantoate:Beta-Alanine Ligase (Amp-Forming) (EC 6.3.2.1), encoded by sbac:BVH56_04680.
- L-Aspartate + H+ => beta-Alanine + CO2 in the cytosol. L-Aspartate 1-Carboxy-Lyase (Beta-Alanine-Forming) (EC 4.1.1.11, 4.1.1.15), encoded by sbac:BVH56_04675.
- 3-Hydroxypropanoyl-CoA <=> Acrylyl-CoA + H2O in the cytosol. 3-Hydroxypropionyl-CoA hydro-lyase (EC 4.2.1.116, 4.2.1.17), encoded by dex:HWD60_13890.

Subsystem: beta-Alanine metabolism